Pathway: Nitrogen cycle - Streptomyces auratus
KEGG pathway sauh01310
Organism: Streptomyces auratus (Prokaryotes > Bacteria > Actinomycetota > Streptomyces)
Genes are placed on KEGG's reference pathway by orthology. The organism may not use every step.
Class: Pathway map

This map is essentially the same as map00910 Nitrogen metabolism, but an emphasis here is how chemical compounds are transformed as a biogeochemical cycle and how different microorganisms are involved in specific transformation processes represented by KEGG module M numbers. They include: nitrogen fixation of converting atmospheric nitrogen to ammonia by diazotrophs, such as Rhizobium and Klebsiella, nitrification or oxidation of ammonia to nitrite and nitrate by denitrifying bacteria, such as Nitrosospira, denitrification or reduction of nitrate ultimately to molecular nitrogen by denitrifying bacteria, such as Pseudomonas, dissimilatory nitrate reduction from nitrate to ammonia by many bacteria including Enterobacteria, and annamox or anaerobic ammonium oxidation for conversion of nitrite and ammonium ion directly to molecular nitrogen by certain Planctomycetota. In the nitrogen cycle, eukaryotes are involved only in the energy-consuming assimilatory nitrate reduction. More details of organism groups responsible for each transformation step can be viewed from Taxonomy mapping.

## Reactions
* Nitrite => Ammonia. Ammonia + 3 NAD+ + 2 H2O <=> Nitrite + 3 NADH + 3 H+ (R00787, EC 1.7.1.15). Catalysed by nitrite reductase (NADH) large subunit: nirB (SU9_010270); nitrite reductase (NADH) small subunit: SU9_010275.
